Glycerolipid metabolism - Ureaplasma parvum serovar 3 SV3F4
KEGG pathway upr00561
Organism: Ureaplasma parvum serovar 3 SV3F4 (Prokaryotes > Bacteria > Mycoplasmatota > Ureaplasma)
Projected from a reference pathway through KEGG orthologs, so not all of it need apply to this organism.
Only part of this genome's gene assignments is listed here.
Class: Metabolism > Lipid metabolism

## Reactions
- 1-Acyl-sn-glycerol 3-phosphate => Phosphatidate. Phosphatidate + CoA <=> 1-Acyl-sn-glycerol 3-phosphate + Acyl-CoA (R02241, EC 2.3.1.51). Catalysed by 1-acyl-sn-glycerol-3-phosphate acyltransferase: UP3_c0393.
- Acyl phosphate + sn-Glycerol 3-phosphate => 1-Acyl-sn-glycerol 3-phosphate. Acyl phosphate + sn-Glycerol 3-phosphate <=> 1-Acyl-sn-glycerol 3-phosphate + Orthophosphate (R12241, EC 2.3.1.275). Catalysed by acyl phosphate:glycerol-3-phosphate acyltransferase: UP3_c0331.
- Acyl-[acyl-carrier protein] => Acyl phosphate. Acyl-[acyl-carrier protein] + Orthophosphate <=> Acyl phosphate + Acyl-carrier protein (R12240, EC 2.3.1.274). Catalysed by phosphate acyltransferase: UP3_c0531.
